aliphatic glucosinolate biosynthesis, side chain elongation cycle in Isoalcanivorax pacificus
Subsystem of Alcanivorax-pacificus (paromita98/RECONSTRUCTION-OF-GENOME-SCALE-METABOLIC-MODEL), a genome-scale metabolic model of Isoalcanivorax pacificus. It holds 3 reactions and 2 genes.

1. (2R,3S)-3-methylmalate:NAD+ oxidoreductase (rxn00735_c0), EC 1.1.1.85
   NAD + D-erythro-3-Methylmalate -> CO2 + NADH + 2-Oxobutyrate  (cytosol)
   Genes: NZ_CP004387_1_1827443_1828501 or NZ_CP004387_1_771838_770687

2. 3-Isopropylmalate:NAD+ oxidoreductase (rxn03062_c0), EC 1.1.1.85
   NAD + 3-Isopropylmalate <-> H+ + NADH + 2-isopropyl-3-oxosuccinate  (cytosol)
   Genes: NZ_CP004387_1_1827443_1828501 or NZ_CP004387_1_771838_770687

3. 3-isopropylmalate dehydrogenase (rxn11245_c0), EC 1.1.1.85
   NAD + 3-Isopropylmalate -> CO2 + NADH + 4MOP  (cytosol)
   Genes: NZ_CP004387_1_1827443_1828501 or NZ_CP004387_1_771838_770687